Transport, extracellular in Duganella sp. CF402
Subsystem of Duganella_sp_CF402 (ranjanpornl/smetana_tests), a genome-scale metabolic model of Duganella sp. CF402. It holds 39 reactions and 4 genes.
The model file names no subsystems; reactions are grouped by the subsystem or pathway that their identifiers have in BiGG, VMH, KEGG or MetaCyc, so a group may be only a fragment of its pathway.

1. Assumed Passive Diffusion into Extracellular Space
   (R)-Propane-1,2-diol [cytosol] <-> (R)-Propane-1,2-diol [extracellular space]

2. Acetaldehyde reversible transport
   Acetaldehyde [extracellular space] <-> Acetaldehyde [cytosol]
   Genes: none (spontaneous)

3. N-acetylneuraminate proton symport
   N-Acetylneuraminate [extracellular space] + H+ [extracellular space] -> N-Acetylneuraminate [cytosol] + H+ [cytosol]

4. Adenine transport in via proton symport
   Adenine [extracellular space] + H+ [extracellular space] -> Adenine [cytosol] + H+ [cytosol]

5. 2 oxoglutarate reversible transport via symport
   2-Oxoglutarate [extracellular space] + H+ [extracellular space] -> 2-Oxoglutarate [cytosol] + H+ [cytosol]

6. D arabinose reversible transport
   D Arabinose [extracellular space] <-> D Arabinose [cytosol]

7. ARGtiDF
   L-Arginine [extracellular space] <-> L-Arginine [cytosol]
   Genes: Ga0066743_3559

8. D-aspartate transport, extracellular
   D-Aspartate [cytosol] <-> D-Aspartate [extracellular space]

9. Diffusion of aspartate into blood
   L-Aspartate [cytosol] <-> L-Aspartate [extracellular space]

10. CO2 transporter via diffusion
   CO2 [extracellular space] <-> CO2 [cytosol]
   Genes: none (spontaneous)

11. CO transporter via diffusion
   Carbon monoxide [cytosol] <-> Carbon monoxide [extracellular space]

12. L-cysteine transport via diffusion (extracellular to cytosol)
   L-Cysteine [extracellular space] <-> L-Cysteine [cytosol]

13. Iron  II  transport
   Fe2+ [extracellular space] -> Fe2+ [cytosol]
   Genes: Ga0066743_3531 or Ga0066743_5006

14. Transport of N-Formimidoyl-L-Glutamate
   N-Formimidoyl-L-glutamate [cytosol] <-> N-Formimidoyl-L-glutamate [extracellular space]

15. Formate transport via diffusion
   Formate [cytosol] -> Formate [extracellular space]

16. Glycoaldehydye reversible transport
   Glycolaldehyde [extracellular space] <-> Glycolaldehyde [cytosol]

17. L-glutamine transport via diffusion
   L-Glutamine [extracellular space] <-> L-Glutamine [cytosol]

18. Glyceraldehyde facilitated diffusion
   D-Glyceraldehyde [extracellular space] <-> D-Glyceraldehyde [cytosol]

19. Glycerol transport via channel
   Glycerol [cytosol] <-> Glycerol [extracellular space]

20. Oxidized glutathione irreversible uniport
   Oxidized glutathione [extracellular space] -> Oxidized glutathione [cytosol]

21. Glutathione transport
   Reduced glutathione [cytosol] -> Reduced glutathione [extracellular space]

22. Guanine transport
   Guanine [extracellular space] <-> Guanine [cytosol]
   Genes: Ga0066743_1971

23. Guanine reversible transport via proton symport
   Guanine [extracellular space] + H+ [extracellular space] -> Guanine [cytosol] + H+ [cytosol]

24. Hypoxanthine transport
   Hypoxanthine [extracellular space] <-> Hypoxanthine [cytosol]

25. LYStiDF
   L-Lysine [extracellular space] <-> L-Lysine [cytosol]
   Genes: Ga0066743_3559

26. L methionine reversible transport via proton symport
   H+ [extracellular space] + L-Methionine [extracellular space] -> H+ [cytosol] + L-Methionine [cytosol]

27. Nicotinic acid transport
   Nicotinate [extracellular space] <-> Nicotinate [cytosol]

28. NMN permease
   NMN [extracellular space] -> NMN [cytosol]

29. NO transport (diffusion)
   Nitric oxide [extracellular space] <-> Nitric oxide [cytosol]

30. O2 transport  diffusion
   O2 [extracellular space] <-> O2 [cytosol]

31. Ornithine transport via diffusion
   Ornithine [extracellular space] <-> Ornithine [cytosol]
   Genes: Ga0066743_3559

32. Phenylacetaldehyde transport  extracellular
   Phenylacetaldehyde [cytosol] <-> Phenylacetaldehyde [extracellular space]

33. L-phenylalanine transport via diffusion (extracellular to cytosol)
   L-Phenylalanine [extracellular space] <-> L-Phenylalanine [cytosol]

34. Pyridoxine transport via diffusion
   Pyridoxine [extracellular space] <-> Pyridoxine [cytosol]

35. D-ribose transport via diffusion
   D-Ribose [extracellular space] <-> D-Ribose [cytosol]

36. L-tyrosine transport
   L-Tyrosine [extracellular space] <-> L-Tyrosine [cytosol]

37. Uracil transport via facilated diffusion
   Uracil [extracellular space] <-> Uracil [cytosol]
   Genes: Ga0066743_1971

38. Urea transport via facilitate diffusion
   Urea [extracellular space] <-> Urea [cytosol]

39. Amino Acid-Polyamine-Organocation (APC) TCDB:2.A.3.3.2
   L-Citrulline [cytosol] <-> L-Citrulline [extracellular space]